Geraniol degradation in Salmonella enterica subsp enterica serovar Newport str CVM 35202
Subsystem of AGORA2 Salmonella enterica subsp enterica serovar Newport str CVM 35202, a genome-scale metabolic model of Salmonella enterica subsp enterica serovar Newport str CVM 35202, version 2.01. It holds 4 reactions and 9 genes.

1. geranyl-diphosphate diphosphate-lyase [(3R)-linalool-forming]
   Geranyl diphosphate + Water <=> (3R)-Linalool + Diphosphate  (cytosol)
   Genes: SEEN202_RS36280 or WP_000424187.1

2. geranial:NAD+ oxidoreductase
   Water + Nicotinamide adenine dinucleotide + trans-Citral <=> Geranic acid + 2 proton + Nicotinamide adenine dinucleotide - reduced  (cytosol)
   Genes: SEEN202_RS45175 or WP_000799940.1 or WP_001289138.1

3. 3-hydroxy-5-methylhex-4-enoyl-CoA:NAD+ oxidoreductase
   3-Hydroxy-5-methylhex-4-enoyl-CoA + Nicotinamide adenine dinucleotide <=> 5-Methyl-3-oxo-4-hexenoyl-CoA + proton + Nicotinamide adenine dinucleotide - reduced  (cytosol)
   Genes: SEEN202_RS30590 or SEEN202_RS38815

4. 3-hydroxy-3-(4-methylpent-3-en-1-yl)glutaryl-CoA acetate-lyase
   3-Hydroxy-3-(4-methylpent-3-en-1-yl)glutaryl-CoA <=> 7-Methyl-3-oxo-6-octenoyl-CoA + Acetate  (cytosol)
   Genes: WP_001029665.1 or SEEN202_RS33670

Genes: SEEN202_RS36280, WP_000424187.1, SEEN202_RS45175, WP_000799940.1, WP_001289138.1, SEEN202_RS30590, SEEN202_RS38815, WP_001029665.1, SEEN202_RS33670